iECOK1_1307 (pascalaldo/bigg_models_data): Purine and Pyrimidine Biosynthesis
Organism: an organism or community that the file does not name
26 reactions and 22 genes.

reaction | equation | compartment | EC | gene rule | PMID
AIRC3: phosphoribosylaminoimidazole carboxylase (mutase rxn) | 5-amino-1-(5-phospho-D-ribosyl)imidazole-4-carboxylate <-> 5-phosphoribosyl-5-carboxyaminoimidazole | cytosol | 5.4.99.18 | ECOK1_0505 | -
ASPCT: aspartate carbamoyltransferase | Carbamoyl phosphate + L-Aspartate -> H+ + N-Carbamoyl-L-aspartate + Phosphate | cytosol | 2.1.3.2 | (ECOK1_4761 and ECOK1_4762) or ECOK1_4762 | -
DHORTS: dihydroorotase | H2O + (S)-Dihydroorotate <-> H+ + N-Carbamoyl-L-aspartate | cytosol | 3.5.2.3 | ECOK1_1170 | -
CTPS2: CTP synthase (glutamine) | ATP + UTP + H2O + L-Glutamine -> L-Glutamate + ADP + CTP + 2 H+ + Phosphate | cytosol | 6.3.4.2 | ECOK1_3154 | -
DHORD2: dihydoorotic acid dehydrogenase (quinone8) | Ubiquinone-8 + (S)-Dihydroorotate -> Ubiquinol-8 + Orotate | cytosol | - | ECOK1_1005 | -
ORPT: orotate phosphoribosyltransferase | Orotidine 5'-phosphate + Diphosphate <-> 5-Phospho-alpha-D-ribose 1-diphosphate + Orotate | cytosol | 2.4.2.10 | ECOK1_4083 | -
GLUPRT: glutamine phosphoribosyldiphosphate amidotransferase | 5-Phospho-alpha-D-ribose 1-diphosphate + L-Glutamine + H2O -> 5-Phospho-beta-D-ribosylamine + L-Glutamate + Diphosphate | cytosol | 2.4.2.14 | ECOK1_2545 | -
PRAGSr: phosphoribosylglycinamide synthase | ATP + 5-Phospho-beta-D-ribosylamine + Glycine <-> ADP + N1-(5-Phospho-D-ribosyl)glycinamide + H+ + Phosphate | cytosol | 6.3.4.13 | ECOK1_4480 | -
GARFT: phosphoribosylglycinamide formyltransferase | 10-Formyltetrahydrofolate + N1-(5-Phospho-D-ribosyl)glycinamide <-> N2-Formyl-N1-(5-phospho-D-ribosyl)glycinamide + 5,6,7,8-Tetrahydrofolate + H+ | cytosol | 2.1.2.2 | ECOK1_2796 | -
PRFGS: phosphoribosylformylglycinamidine synthase | ATP + H2O + N2-Formyl-N1-(5-phospho-D-ribosyl)glycinamide + L-Glutamine -> 2-(Formamido)-N1-(5-phospho-D-ribosyl)acetamidine + L-Glutamate + ADP + H+ + Phosphate | cytosol | 6.3.5.3 | ECOK1_2901 | -
PRAIS: phosphoribosylaminoimidazole synthase | ATP + 2-(Formamido)-N1-(5-phospho-D-ribosyl)acetamidine -> 5-amino-1-(5-phospho-D-ribosyl)imidazole + ADP + 2 H+ + Phosphate | cytosol | 6.3.3.1 | ECOK1_2795 | -
AIRC2: phosphoribosylaminoimidazole carboxylase | ATP + 5-amino-1-(5-phospho-D-ribosyl)imidazole + Bicarbonate -> 5-phosphoribosyl-5-carboxyaminoimidazole + ADP + H+ + Phosphate | cytosol | 6.3.4.18 | ECOK1_0504 | -
AICART: phosphoribosylaminoimidazolecarboxamide formyltransferase | 10-Formyltetrahydrofolate + 5-Amino-1-(5-Phospho-D-ribosyl)imidazole-4-carboxamide <-> 5,6,7,8-Tetrahydrofolate + 5-Formamido-1-(5-phospho-D-ribosyl)imidazole-4-carboxamide | cytosol | 2.1.2.3 | ECOK1_4482 | -
IMPC: IMP cyclohydrolase | H2O + IMP <-> 5-Formamido-1-(5-phospho-D-ribosyl)imidazole-4-carboxamide | cytosol | 2.1.2.3, 3.5.4.10 | ECOK1_4482 | -
GART: GAR transformylase-T | ATP + N1-(5-Phospho-D-ribosyl)glycinamide + Formate -> ADP + N2-Formyl-N1-(5-phospho-D-ribosyl)glycinamide + H+ + Phosphate | cytosol | 2.1.2, 2.1.2.- | ECOK1_1967 | -
DHORD5: dihydroorotic acid (menaquinone-8) | Menaquinone 8 + (S)-Dihydroorotate -> Menaquinol 8 + Orotate | cytosol | - | ECOK1_1005 | -
OMPDC: orotidine-5'-phosphate decarboxylase | Orotidine 5'-phosphate + H+ -> CO2 + UMP | cytosol | 4.1.1.23 | ECOK1_1497 | -
PRASCSi: phosphoribosylaminoimidazolesuccinocarboxamide synthase | ATP + L-Aspartate + 5-amino-1-(5-phospho-D-ribosyl)imidazole-4-carboxylate -> ADP + (S)-2-[5-Amino-1-(5-phospho-D-ribosyl)imidazole-4-carboxamido]succinate + H+ + Phosphate | cytosol | 6.3.2.6 | ECOK1_2784 | -
ADSL2r: adenylosuccinate lyase | (S)-2-[5-Amino-1-(5-phospho-D-ribosyl)imidazole-4-carboxamido]succinate <-> 5-Amino-1-(5-Phospho-D-ribosyl)imidazole-4-carboxamide + Fumarate | cytosol | 4.3.2.2 | ECOK1_1239 | -
ADSL1r: adenylsuccinate lyase | N6-(1,2-Dicarboxyethyl)-AMP <-> AMP + Fumarate | cytosol | 4.3.2.2 | ECOK1_1239 | -
DHORDfum: Fumarate dependent DHORD | Fumarate + (S)-Dihydroorotate -> Succinate + Orotate | cytosol | 1.3.98.1 | - | -
PRASCS: phosphoribosylaminoimidazolesuccinocarboxamide synthase | ATP + L-Aspartate + 5-amino-1-(5-phospho-D-ribosyl)imidazole-4-carboxylate <-> ADP + H+ + (S)-2-[5-Amino-1-(5-phospho-D-ribosyl)imidazole-4-carboxamido]succinate + Phosphate | cytosol | - | ECOK1_2784 | -
ADSS: adenylosuccinate synthase | L-Aspartate + GTP + IMP -> GDP + Phosphate + N6-(1,2-Dicarboxyethyl)-AMP + 2 H+ | cytosol | 6.3.4.4 | ECOK1_4691 | -
GMPR: GMP reductase | Nicotinamide adenine dinucleotide phosphate - reduced + 2 H+ + GMP -> Ammonium + Nicotinamide adenine dinucleotide phosphate + IMP | cytosol | 1.7.1.7 | ECOK1_0104 | -
IMPD: IMP dehydrogenase | H2O + Nicotinamide adenine dinucleotide + IMP -> Xanthosine 5'-phosphate + H+ + Nicotinamide adenine dinucleotide - reduced | cytosol | 1.1.1.205 | ECOK1_2853 | -
GMPS2: GMP synthase | ATP + H2O + Xanthosine 5'-phosphate + L-Glutamine -> AMP + L-Glutamate + Diphosphate + 2 H+ + GMP | cytosol | 6.3.5.2 | ECOK1_2852 | -

Genes: ECOK1_1239, ECOK1_4691, ECOK1_4482, ECOK1_0504, ECOK1_0505, ECOK1_4761, ECOK1_4762, ECOK1_3154, ECOK1_1005, ECOK1_1170, ECOK1_2796, ECOK1_1967, ECOK1_2545, ECOK1_0104, ECOK1_2852, ECOK1_2853, ECOK1_1497, ECOK1_4083, ECOK1_4480, ECOK1_2795, ECOK1_2784, ECOK1_2901